Cardiolipin Biosynthesis CL(i-13:0/a-13:0/a-15:0/i-12:0)[rac] (SMP0357524)

Organism: Homo sapiens
Category: Metabolite Pathway / Metabolic

Summary:
Cardiolipin (CL) is an important component of the inner mitochondrial membrane where it constitutes about 20% of the total lipid composition. It is essential for the optimal function of numerous enzymes that are involved in mitochondrial energy metabolism (Wikipedia). Cardiolipin biosynthesis occurs mainly in the mitochondria, but there also exists an alternative synthesis route for CDP-diacylglycerol that takes place in the endoplasmic reticulum. This second route may supplement this pathway. All membrane-localized enzymes are coloured dark green in the image. First, dihydroxyacetone phosphate (or glycerone phosphate) from glycolysis is used by the cytosolic enzyme glycerol-3-phosphate dehydrogenase [NAD(+)] to synthesize sn-glycerol 3-phosphate. Second, the mitochondrial outer membrane enzyme glycerol-3-phosphate acyltransferase esterifies an acyl-group to the sn-1 position of sn-glycerol 3-phosphate to form 1-acyl-sn-glycerol 3-phosphate (lysophosphatidic acid or LPA). Third, the enzyme 1-acyl-sn-glycerol-3-phosphate acyltransferase converts LPA into phosphatidic acid (PA or 1,2-diacyl-sn-glycerol 3-phosphate) by esterifying an acyl-group to the sn-2 position of the glycerol backbone. PA is then transferred to the inner mitochondrial membrane to continue cardiolipin synthesis. Fourth, magnesium-dependent phosphatidate cytidylyltransferase catalyzes the conversion of PA into CDP-diacylglycerol. Fifth, CDP-diacylglycerol--glycerol-3-phosphate 3-phosphatidyltransferase synthesizes phosphatidylglycerophosphate (PGP). Sixth, phosphatidylglycerophosphatase and protein-tyrosine phosphatase dephosphorylates PGP to form phosphatidylglycerol (PG). Last, cardiolipin synthase catalyzes the synthesis of cardiolipin by transferring a phosphatidyl group from a second CDP-diacylglycerol to PG. It requires a divalent metal cation cofactor.

Reactions among these elements:
1. Dihydroxyacetone phosphate + NADH => Glycerol 3-phosphate + NAD; catalyst: Glycerol-3-phosphate dehydrogenase [NAD(+)], cytoplasmic (GPD1)
2. Isotridecanoyl-CoA + Glycerol 3-phosphate => Coenzyme A + LysoPA(i-13:0/0:0); catalyst: Glycerol-3-phosphate acyltransferase (GPAM)
3. LysoPA(i-13:0/0:0) + Anteisotridecanoyl-CoA => PA(i-13:0/a-13:0) + Coenzyme A; catalyst: 1-Acyl-sn-glycerol-3-phosphate acyltransferase epsilon (AGPAT5)
4. Cytidine triphosphate + PA(i-13:0/a-13:0) => Pyrophosphate + CDP-DG(i-13:0/a-13:0); catalyst: Phosphatidate cytidylyltransferase 2 (CDS2)
5. CDP-DG(i-13:0/a-13:0) + Glycerol 3-phosphate => PGP(i-13:0/a-13:0) + Cytidine monophosphate; catalyst: CDP-diacylglycerol--glycerol-3-phosphate 3-phosphatidyltransferase, mitochondrial (PGS1)

Proteins:
Glycerol-3-phosphate dehydrogenase [NAD(+)], cytoplasmic (GPD1, P21695); 1-Acyl-sn-glycerol-3-phosphate acyltransferase epsilon (AGPAT5, Q9NUQ2); Phosphatidate cytidylyltransferase 2 (CDS2, O95674); CDP-diacylglycerol--glycerol-3-phosphate 3-phosphatidyltransferase, mitochondrial (PGS1, Q32NB8); Phosphatidylglycerophosphatase and protein-tyrosine phosphatase 1 (PTPMT1, Q8WUK0); Cardiolipin synthase (CRLS1, Q9UJA2); Glycerol-3-phosphate acyltransferase

Genes in the diagram:
GPAM

Metabolites:
Anteisotridecanoyl-CoA; CDP-DG(a-15:0/i-12:0); CDP-DG(i-13:0/a-13:0); Coenzyme A; Cytidine monophosphate; Cytidine triphosphate; Dihydroxyacetone phosphate; Glycerol 3-phosphate; Hydrogen Ion; Isotridecanoyl-CoA; LysoPA(i-13:0/0:0); NAD; NADH; PA(i-13:0/a-13:0); PG(16:0/16:0); PGP(i-13:0/a-13:0); Phosphate; Pyrophosphate; Water

References:
PMID 16678169, PMID 21173190, PMID 22409430, PMID 16460752, PMID 24549054, PMID 7772607, PMID 14702039, PMID 17974005